A KEGG organism pathway
Organism: Mycolicibacterium flavescens (Prokaryotes > Bacteria > Actinomycetota > Mycolicibacterium)
Derived from the reference map by orthology, which does not show that the pathway is active here.

Reaction sequence 1:
1) Acetyl-[acyl-carrier protein] + Malonyl-[acyl-carrier protein] => Acetoacetyl-[acp]. Acetyl-[acyl-carrier protein] + Malonyl-[acyl-carrier protein] <=> Acetoacetyl-[acp] + CO2 + Acyl-carrier protein (R04355, EC 2.3.1.-). Catalysed by fatty acid synthase, bacteria type: kasB_1 (NCTC10271_01616).
2) Acetoacetyl-[acp] => (3R)-3-Hydroxybutanoyl-[acyl-carrier protein]. (3R)-3-Hydroxybutanoyl-[acyl-carrier protein] + NADP+ <=> Acetoacetyl-[acp] + NADPH + H+ (R04533, EC 1.1.1.100, 2.3.1.-). Catalysed by 3-oxoacyl-[acyl-carrier protein] reductase: lvr_1 (NCTC10271_00482), fabG_9 (NCTC10271_01378), fabG_12 (NCTC10271_01489), fabG_13 (NCTC10271_01512), fabG_18 (NCTC10271_02192), fabG_23 (NCTC10271_02856), fabG_26 (NCTC10271_03434), fabG_31 (NCTC10271_03611), butA_2 (NCTC10271_04781), fabG_35 (NCTC10271_04786), fabG_36 (NCTC10271_04791), fabG_37 (NCTC10271_04825), fabG_38 (NCTC10271_04872), ydaD (NCTC10271_05118); fatty acid synthase, bacteria type: kasB_1.
3) (3R)-3-Hydroxybutanoyl-[acyl-carrier protein] => But-2-enoyl-[acyl-carrier protein]. (3R)-3-Hydroxybutanoyl-[acyl-carrier protein] <=> But-2-enoyl-[acyl-carrier protein] + H2O (R04428, EC 2.3.1.-). Catalysed by fatty acid synthase, bacteria type: kasB_1.
4) But-2-enoyl-[acyl-carrier protein] => Butyryl-[acp]. Butyryl-[acp] + NAD+ <=> But-2-enoyl-[acyl-carrier protein] + NADH + H+ (R04429, EC 1.3.1.9, 2.3.1.-). Catalysed by enoyl-[acyl-carrier protein] reductase II: NCTC10271_03629; fatty acid synthase, bacteria type: kasB_1.
5) Butyryl-[acp] + Malonyl-[acyl-carrier protein] => 3-Oxohexanoyl-[acp]. Butyryl-[acp] + Malonyl-[acyl-carrier protein] <=> 3-Oxohexanoyl-[acp] + CO2 + Acyl-carrier protein (R04952, EC 2.3.1.-). Catalysed by fatty acid synthase, bacteria type: kasB_1.
6) 3-Oxohexanoyl-[acp] => (3R)-3-Hydroxyhexanoyl-[acyl-carrier protein]. (3R)-3-Hydroxyhexanoyl-[acyl-carrier protein] + NADP+ <=> 3-Oxohexanoyl-[acp] + NADPH + H+ (R04953, EC 1.1.1.100, 2.3.1.-). Catalysed by 3-oxoacyl-[acyl-carrier protein] reductase: lvr_1, fabG_9, fabG_12, fabG_13, fabG_18, fabG_23, fabG_26, fabG_31, butA_2, fabG_35, fabG_36, fabG_37, fabG_38, ydaD; fatty acid synthase, bacteria type: kasB_1.
7) (3R)-3-Hydroxyhexanoyl-[acyl-carrier protein] => trans-Hex-2-enoyl-[acp]. (3R)-3-Hydroxyhexanoyl-[acyl-carrier protein] <=> trans-Hex-2-enoyl-[acp] + H2O (R04954, EC 2.3.1.-). Catalysed by fatty acid synthase, bacteria type: kasB_1.
8) trans-Hex-2-enoyl-[acp] => Hexanoyl-[acp]. Hexanoyl-[acp] + NAD+ <=> trans-Hex-2-enoyl-[acp] + NADH + H+ (R04955, EC 1.3.1.9, 2.3.1.-). Catalysed by enoyl-[acyl-carrier protein] reductase II: NCTC10271_03629; fatty acid synthase, bacteria type: kasB_1.
9) Hexanoyl-[acp] + Malonyl-[acyl-carrier protein] => 3-Oxooctanoyl-[acp]. Hexanoyl-[acp] + Malonyl-[acyl-carrier protein] <=> 3-Oxooctanoyl-[acp] + CO2 + Acyl-carrier protein (R04957, EC 2.3.1.-). Catalysed by fatty acid synthase, bacteria type: kasB_1.
10) 3-Oxooctanoyl-[acp] => (3R)-3-Hydroxyoctanoyl-[acyl-carrier protein]. (3R)-3-Hydroxyoctanoyl-[acyl-carrier protein] + NADP+ <=> 3-Oxooctanoyl-[acp] + NADPH + H+ (R04536, EC 1.1.1.100, 2.3.1.-). Catalysed by 3-oxoacyl-[acyl-carrier protein] reductase: lvr_1, fabG_9, fabG_12, fabG_13, fabG_18, fabG_23, fabG_26, fabG_31, butA_2, fabG_35, fabG_36, fabG_37, fabG_38, ydaD; fatty acid synthase, bacteria type: kasB_1.
11) (3R)-3-Hydroxyoctanoyl-[acyl-carrier protein] => trans-Oct-2-enoyl-[acp]. (3R)-3-Hydroxyoctanoyl-[acyl-carrier protein] <=> trans-Oct-2-enoyl-[acp] + H2O (R04537, EC 2.3.1.-). Catalysed by fatty acid synthase, bacteria type: kasB_1.
12) trans-Oct-2-enoyl-[acp] => Octanoyl-[acp]. Octanoyl-[acp] + NAD+ <=> trans-Oct-2-enoyl-[acp] + NADH + H+ (R04958, EC 1.3.1.9, 2.3.1.-). Catalysed by enoyl-[acyl-carrier protein] reductase II: NCTC10271_03629; fatty acid synthase, bacteria type: kasB_1.
13) Octanoyl-[acp] + Malonyl-[acyl-carrier protein] => 3-Oxodecanoyl-[acp]. Octanoyl-[acp] + Malonyl-[acyl-carrier protein] <=> 3-Oxodecanoyl-[acp] + CO2 + Acyl-carrier protein (R04960, EC 2.3.1.-). Catalysed by fatty acid synthase, bacteria type: kasB_1.
14) 3-Oxodecanoyl-[acp] => (3R)-3-Hydroxydecanoyl-[acyl-carrier protein]. (3R)-3-Hydroxydecanoyl-[acyl-carrier protein] + NADP+ <=> 3-Oxodecanoyl-[acp] + NADPH (R04534, EC 1.1.1.100, 2.3.1.-). Catalysed by 3-oxoacyl-[acyl-carrier protein] reductase: lvr_1, fabG_9, fabG_12, fabG_13, fabG_18, fabG_23, fabG_26, fabG_31, butA_2, fabG_35, fabG_36, fabG_37, fabG_38, ydaD; fatty acid synthase, bacteria type: kasB_1.
15) (3R)-3-Hydroxydecanoyl-[acyl-carrier protein] => trans-Dec-2-enoyl-[acp]. (3R)-3-Hydroxydecanoyl-[acyl-carrier protein] <=> trans-Dec-2-enoyl-[acp] + H2O (R04535, EC 2.3.1.-). Catalysed by fatty acid synthase, bacteria type: kasB_1.
16) trans-Dec-2-enoyl-[acp] => Decanoyl-[acp]. Decanoyl-[acp] + NAD+ <=> trans-Dec-2-enoyl-[acp] + NADH + H+ (R04961, EC 1.3.1.9, 2.3.1.-). Catalysed by enoyl-[acyl-carrier protein] reductase II: NCTC10271_03629; fatty acid synthase, bacteria type: kasB_1.
17) Decanoyl-[acp] + Malonyl-[acyl-carrier protein] => 3-Oxododecanoyl-[acp]. Decanoyl-[acp] + Malonyl-[acyl-carrier protein] <=> 3-Oxododecanoyl-[acp] + CO2 + Acyl-carrier protein (R04963, EC 2.3.1.-). Catalysed by fatty acid synthase, bacteria type: kasB_1.
18) 3-Oxododecanoyl-[acp] => (3R)-3-Hydroxydodecanoyl-[acyl-carrier protein]. (3R)-3-Hydroxydodecanoyl-[acyl-carrier protein] + NADP+ <=> 3-Oxododecanoyl-[acp] + NADPH + H+ (R04964, EC 1.1.1.100, 2.3.1.-). Catalysed by 3-oxoacyl-[acyl-carrier protein] reductase: lvr_1, fabG_9, fabG_12, fabG_13, fabG_18, fabG_23, fabG_26, fabG_31, butA_2, fabG_35, fabG_36, fabG_37, fabG_38, ydaD; fatty acid synthase, bacteria type: kasB_1.
19) (3R)-3-Hydroxydodecanoyl-[acyl-carrier protein] => trans-Dodec-2-enoyl-[acp]. (3R)-3-Hydroxydodecanoyl-[acyl-carrier protein] <=> trans-Dodec-2-enoyl-[acp] + H2O (R04965, EC 2.3.1.-). Catalysed by fatty acid synthase, bacteria type: kasB_1.
20) trans-Dodec-2-enoyl-[acp] => Dodecanoyl-[acyl-carrier protein]. Dodecanoyl-[acyl-carrier protein] + NAD+ <=> trans-Dodec-2-enoyl-[acp] + NADH + H+ (R04724, EC 1.3.1.9, 2.3.1.-). Catalysed by enoyl-[acyl-carrier protein] reductase II: NCTC10271_03629; fatty acid synthase, bacteria type: kasB_1.
21) Dodecanoyl-[acyl-carrier protein] + Malonyl-[acyl-carrier protein] => 3-Oxotetradecanoyl-[acp]. Dodecanoyl-[acyl-carrier protein] + Malonyl-[acyl-carrier protein] <=> 3-Oxotetradecanoyl-[acp] + CO2 + Acyl-carrier protein (R04726, EC 2.3.1.-). Catalysed by fatty acid synthase, bacteria type: kasB_1.
22) 3-Oxotetradecanoyl-[acp] => (3R)-3-Hydroxytetradecanoyl-[acyl-carrier protein]. (3R)-3-Hydroxytetradecanoyl-[acyl-carrier protein] + NADP+ <=> 3-Oxotetradecanoyl-[acp] + NADPH + H+ (R04566, EC 1.1.1.100, 2.3.1.-). Catalysed by 3-oxoacyl-[acyl-carrier protein] reductase: lvr_1, fabG_9, fabG_12, fabG_13, fabG_18, fabG_23, fabG_26, fabG_31, butA_2, fabG_35, fabG_36, fabG_37, fabG_38, ydaD; fatty acid synthase, bacteria type: kasB_1.
23) (3R)-3-Hydroxytetradecanoyl-[acyl-carrier protein] => trans-Tetradec-2-enoyl-[acp]. (3R)-3-Hydroxytetradecanoyl-[acyl-carrier protein] <=> trans-Tetradec-2-enoyl-[acp] + H2O (R04568, EC 2.3.1.-). Catalysed by fatty acid synthase, bacteria type: kasB_1.
24) trans-Tetradec-2-enoyl-[acp] => Tetradecanoyl-[acp]. Tetradecanoyl-[acp] + NAD+ <=> trans-Tetradec-2-enoyl-[acp] + NADH + H+ (R04966, EC 1.3.1.9, 2.3.1.-). Catalysed by enoyl-[acyl-carrier protein] reductase II: NCTC10271_03629; fatty acid synthase, bacteria type: kasB_1.
25) Tetradecanoyl-[acp] + Malonyl-[acyl-carrier protein] => 3-Oxohexadecanoyl-[acp]. Tetradecanoyl-[acp] + Malonyl-[acyl-carrier protein] <=> 3-Oxohexadecanoyl-[acp] + CO2 + Acyl-carrier protein (R04968, EC 2.3.1.-). Catalysed by fatty acid synthase, bacteria type: kasB_1.
26) 3-Oxohexadecanoyl-[acp] => (3R)-3-Hydroxypalmitoyl-[acyl-carrier protein]. (3R)-3-Hydroxypalmitoyl-[acyl-carrier protein] + NADP+ <=> 3-Oxohexadecanoyl-[acp] + NADPH + H+ (R04543, EC 1.1.1.100, 2.3.1.-). Catalysed by 3-oxoacyl-[acyl-carrier protein] reductase: lvr_1, fabG_9, fabG_12, fabG_13, fabG_18, fabG_23, fabG_26, fabG_31, butA_2, fabG_35, fabG_36, fabG_37, fabG_38, ydaD; fatty acid synthase, bacteria type: kasB_1.
27) (3R)-3-Hydroxypalmitoyl-[acyl-carrier protein] => trans-Hexadec-2-enoyl-[acp]. (3R)-3-Hydroxypalmitoyl-[acyl-carrier protein] <=> trans-Hexadec-2-enoyl-[acp] + H2O (R04544, EC 2.3.1.-). Catalysed by fatty acid synthase, bacteria type: kasB_1.
28) trans-Hexadec-2-enoyl-[acp] => Hexadecanoyl-[acp]. Hexadecanoyl-[acp] + NAD+ <=> trans-Hexadec-2-enoyl-[acp] + NADH + H+ (R04969, EC 1.3.1.9, 2.3.1.-). Catalysed by enoyl-[acyl-carrier protein] reductase II: NCTC10271_03629; fatty acid synthase, bacteria type: kasB_1.

Reaction sequence 2 (genes listed for only part of it):
1) Palmitoyl-CoA => trans-Hexadec-2-enoyl-CoA. Palmitoyl-CoA + FAD <=> trans-Hexadec-2-enoyl-CoA + FADH2 (R01279, EC 1.3.3.6, 1.3.8.7, 1.3.8.8). Catalysed by acyl-CoA oxidase: NCTC10271_01800; acyl-CoA dehydrogenase: NCTC10271_00052, bbsG_1 (NCTC10271_00070), NCTC10271_00915, NCTC10271_01511, NCTC10271_01516, bbsG_3 (NCTC10271_01524), bbsG_5 (NCTC10271_01569), bbsG_6 (NCTC10271_01869), NCTC10271_02173, NCTC10271_03005, bbsG_9 (NCTC10271_03563), NCTC10271_03725, NCTC10271_03736; long-chain-acyl-CoA dehydrogenase: NCTC10271_01152.
2) trans-Hexadec-2-enoyl-CoA <=> (S)-3-Hydroxyhexadecanoyl-CoA. (S)-3-Hydroxyhexadecanoyl-CoA <=> trans-Hexadec-2-enoyl-CoA + H2O (R04738, EC 4.2.1.17). Catalysed by enoyl-CoA hydratase: echA8_3 (NCTC10271_01064), NCTC10271_01643, echA8_11 (NCTC10271_02830), NCTC10271_03471; 3-hydroxyacyl-CoA dehydrogenase / enoyl-CoA hydratase / 3-hydroxybutyryl-CoA epimerase: fadJ (NCTC10271_00702).
3) (S)-3-Hydroxyhexadecanoyl-CoA <=> 3-Oxopalmitoyl-CoA. (S)-3-Hydroxyhexadecanoyl-CoA + NAD+ <=> 3-Oxopalmitoyl-CoA + NADH + H+ (R04737, EC 1.1.1.35). Catalysed by 3-hydroxyacyl-CoA dehydrogenase / enoyl-CoA hydratase / 3-hydroxybutyryl-CoA epimerase: fadJ.
4) 3-Oxopalmitoyl-CoA <=> Tetradecanoyl-CoA + Acetyl-CoA. Tetradecanoyl-CoA + Acetyl-CoA <=> CoA + 3-Oxopalmitoyl-CoA (R03991, EC 2.3.1.16). Catalysed by acetyl-CoA acyltransferase: pcaF_1 (NCTC10271_00484), fadA_1 (NCTC10271_00497), thlA_1 (NCTC10271_01462), NCTC10271_03540, pcaF_2 (NCTC10271_01056), fadA_3 (NCTC10271_01150), fadA_4 (NCTC10271_01515), fadA_6 (NCTC10271_02950).
5) Tetradecanoyl-CoA => trans-Tetradec-2-enoyl-CoA. Tetradecanoyl-CoA + FAD <=> trans-Tetradec-2-enoyl-CoA + FADH2 (R03990, EC 1.3.3.6, 1.3.8.7, 1.3.8.8). Catalysed by acyl-CoA oxidase: NCTC10271_01800; acyl-CoA dehydrogenase: NCTC10271_00052, bbsG_1, NCTC10271_00915, NCTC10271_01511, NCTC10271_01516, bbsG_3, bbsG_5, bbsG_6, NCTC10271_02173, NCTC10271_03005, bbsG_9, NCTC10271_03725, NCTC10271_03736; long-chain-acyl-CoA dehydrogenase: NCTC10271_01152.
6) trans-Tetradec-2-enoyl-CoA <=> (S)-3-Hydroxytetradecanoyl-CoA. (S)-3-Hydroxytetradecanoyl-CoA <=> trans-Tetradec-2-enoyl-CoA + H2O (R04740, EC 4.2.1.17). Catalysed by enoyl-CoA hydratase: echA8_3, NCTC10271_01643, echA8_11, NCTC10271_03471; 3-hydroxyacyl-CoA dehydrogenase / enoyl-CoA hydratase / 3-hydroxybutyryl-CoA epimerase: fadJ.
7) (S)-3-Hydroxytetradecanoyl-CoA <=> 3-Oxotetradecanoyl-CoA. (S)-3-Hydroxytetradecanoyl-CoA + NAD+ <=> 3-Oxotetradecanoyl-CoA + NADH (R04739, EC 1.1.1.35). Catalysed by 3-hydroxyacyl-CoA dehydrogenase / enoyl-CoA hydratase / 3-hydroxybutyryl-CoA epimerase: fadJ.
8) 3-Oxotetradecanoyl-CoA <=> Lauroyl-CoA + Acetyl-CoA. Lauroyl-CoA + Acetyl-CoA <=> CoA + 3-Oxotetradecanoyl-CoA (R03858, EC 2.3.1.16). Catalysed by acetyl-CoA acyltransferase: pcaF_1, fadA_1, thlA_1, NCTC10271_03540, pcaF_2, fadA_3, fadA_4, fadA_6.
9) Lauroyl-CoA => 2-trans-Dodecenoyl-CoA. Lauroyl-CoA + FAD <=> 2-trans-Dodecenoyl-CoA + FADH2 (R03857, EC 1.3.3.6, 1.3.8.7, 1.3.8.8). Catalysed by acyl-CoA oxidase: NCTC10271_01800; acyl-CoA dehydrogenase: NCTC10271_00052, bbsG_1, NCTC10271_00915, NCTC10271_01511, NCTC10271_01516, bbsG_3, bbsG_5, bbsG_6, NCTC10271_02173, NCTC10271_03005, bbsG_9, NCTC10271_03725, NCTC10271_03736; long-chain-acyl-CoA dehydrogenase: NCTC10271_01152.
10) 2-trans-Dodecenoyl-CoA <=> (S)-3-Hydroxydodecanoyl-CoA. (S)-3-Hydroxydodecanoyl-CoA <=> 2-trans-Dodecenoyl-CoA + H2O (R04170, EC 4.2.1.17). Catalysed by enoyl-CoA hydratase: echA8_3, NCTC10271_01643, echA8_11, NCTC10271_03471; 3-hydroxyacyl-CoA dehydrogenase / enoyl-CoA hydratase / 3-hydroxybutyryl-CoA epimerase: fadJ.
11) (S)-3-Hydroxydodecanoyl-CoA <=> 3-Oxododecanoyl-CoA. (S)-3-Hydroxydodecanoyl-CoA + NAD+ <=> 3-Oxododecanoyl-CoA + NADH + H+ (R04741, EC 1.1.1.35). Catalysed by 3-hydroxyacyl-CoA dehydrogenase / enoyl-CoA hydratase / 3-hydroxybutyryl-CoA epimerase: fadJ.
12) 3-Oxododecanoyl-CoA <=> Decanoyl-CoA + Acetyl-CoA. Decanoyl-CoA + Acetyl-CoA <=> CoA + 3-Oxododecanoyl-CoA (R04742, EC 2.3.1.16). Catalysed by acetyl-CoA acyltransferase: pcaF_1, fadA_1, thlA_1, NCTC10271_03540, pcaF_2, fadA_3, fadA_4, fadA_6.
13) Decanoyl-CoA => trans-Dec-2-enoyl-CoA. Decanoyl-CoA + FAD <=> trans-Dec-2-enoyl-CoA + FADH2 (R04754, EC 1.3.3.6, 1.3.8.7, 1.3.8.8). Catalysed by acyl-CoA oxidase: NCTC10271_01800; acyl-CoA dehydrogenase: NCTC10271_00052, bbsG_1, NCTC10271_00915, NCTC10271_01511, NCTC10271_01516, bbsG_3, bbsG_5, bbsG_6, NCTC10271_02173, NCTC10271_03005, bbsG_9, NCTC10271_03725, NCTC10271_03736; long-chain-acyl-CoA dehydrogenase: NCTC10271_01152.
14) trans-Dec-2-enoyl-CoA <=> (S)-Hydroxydecanoyl-CoA. (S)-Hydroxydecanoyl-CoA <=> trans-Dec-2-enoyl-CoA + H2O (R04744, EC 4.2.1.17). Catalysed by enoyl-CoA hydratase: echA8_3, NCTC10271_01643, echA8_11, NCTC10271_03471; 3-hydroxyacyl-CoA dehydrogenase / enoyl-CoA hydratase / 3-hydroxybutyryl-CoA epimerase: fadJ.
15) (S)-Hydroxydecanoyl-CoA <=> 3-Oxodecanoyl-CoA. Reaction R04743. No gene is listed for this step.
16) 3-Oxodecanoyl-CoA <=> Octanoyl-CoA + Acetyl-CoA. Octanoyl-CoA + Acetyl-CoA <=> CoA + 3-Oxodecanoyl-CoA (R03778, EC 2.3.1.16). Catalysed by acetyl-CoA acyltransferase: pcaF_1, fadA_1, thlA_1, NCTC10271_03540, pcaF_2, fadA_3, fadA_4, fadA_6.
17) Octanoyl-CoA => trans-Oct-2-enoyl-CoA. Octanoyl-CoA + FAD <=> trans-Oct-2-enoyl-CoA + FADH2 (R03777, EC 1.3.3.6, 1.3.8.7, 1.3.8.8). Catalysed by acyl-CoA oxidase: NCTC10271_01800; acyl-CoA dehydrogenase: NCTC10271_00052, bbsG_1, NCTC10271_00915, NCTC10271_01511, NCTC10271_01516, bbsG_3, bbsG_5, bbsG_6, NCTC10271_02173, NCTC10271_03005, bbsG_9, NCTC10271_03725, NCTC10271_03736; long-chain-acyl-CoA dehydrogenase: NCTC10271_01152.
18) trans-Oct-2-enoyl-CoA <=> (S)-3-Hydroxyoctanoyl-CoA. (S)-3-Hydroxyoctanoyl-CoA <=> trans-Oct-2-enoyl-CoA + H2O (R04746, EC 4.2.1.17). Catalysed by enoyl-CoA hydratase: echA8_3, NCTC10271_01643, echA8_11, NCTC10271_03471; 3-hydroxyacyl-CoA dehydrogenase / enoyl-CoA hydratase / 3-hydroxybutyryl-CoA epimerase: fadJ.
19) (S)-3-Hydroxyoctanoyl-CoA <=> 3-Oxooctanoyl-CoA. (S)-3-Hydroxyoctanoyl-CoA + NAD+ <=> 3-Oxooctanoyl-CoA + NADH + H+ (R04745, EC 1.1.1.35). Catalysed by 3-hydroxyacyl-CoA dehydrogenase / enoyl-CoA hydratase / 3-hydroxybutyryl-CoA epimerase: fadJ.
20) 3-Oxooctanoyl-CoA <=> Hexanoyl-CoA + Acetyl-CoA. Hexanoyl-CoA + Acetyl-CoA <=> CoA + 3-Oxooctanoyl-CoA (R04747, EC 2.3.1.16). Catalysed by acetyl-CoA acyltransferase: pcaF_1, fadA_1, thlA_1, NCTC10271_03540, pcaF_2, fadA_3, fadA_4, fadA_6.
21) Hexanoyl-CoA => trans-Hex-2-enoyl-CoA. Hexanoyl-CoA + FAD <=> trans-Hex-2-enoyl-CoA + FADH2 (R04751, EC 1.3.3.6, 1.3.8.7, 1.3.8.8). Catalysed by acyl-CoA oxidase: NCTC10271_01800; acyl-CoA dehydrogenase: NCTC10271_00052, bbsG_1, NCTC10271_00915, NCTC10271_01511, NCTC10271_01516, bbsG_3, bbsG_5, bbsG_6, NCTC10271_02173, NCTC10271_03005, bbsG_9, NCTC10271_03725, NCTC10271_03736; long-chain-acyl-CoA dehydrogenase: NCTC10271_01152.
22) trans-Hex-2-enoyl-CoA <=> (S)-Hydroxyhexanoyl-CoA. (S)-Hydroxyhexanoyl-CoA <=> trans-Hex-2-enoyl-CoA + H2O (R04749, EC 4.2.1.17). Catalysed by enoyl-CoA hydratase: echA8_3, NCTC10271_01643, echA8_11, NCTC10271_03471; 3-hydroxyacyl-CoA dehydrogenase / enoyl-CoA hydratase / 3-hydroxybutyryl-CoA epimerase: fadJ.
23) (S)-Hydroxyhexanoyl-CoA <=> 3-Oxohexanoyl-CoA. (S)-Hydroxyhexanoyl-CoA + NAD+ <=> 3-Oxohexanoyl-CoA + NADH + H+ (R04748, EC 1.1.1.35). Catalysed by 3-hydroxyacyl-CoA dehydrogenase / enoyl-CoA hydratase / 3-hydroxybutyryl-CoA epimerase: fadJ.
24) 3-Oxohexanoyl-CoA <=> Butanoyl-CoA + Acetyl-CoA. Acetyl-CoA + Butanoyl-CoA <=> CoA + 3-Oxohexanoyl-CoA (R01177, EC 2.3.1.16, 2.3.1.9). Catalysed by acetyl-CoA C-acetyltransferase: pcaF_1, fadA_1, NCTC10271_00530, fadA_2 (NCTC10271_00701), bktB (NCTC10271_00835), NCTC10271_00895, pcaF_3 (NCTC10271_01067), NCTC10271_01397, thlA_1, fadA_5 (NCTC10271_01567), NCTC10271_01583, NCTC10271_02520, NCTC10271_03540, NCTC10271_03584, paaJ (NCTC10271_03598), thlA_2 (NCTC10271_03610), fadI (NCTC10271_04871); acetyl-CoA acyltransferase: pcaF_1, fadA_1, thlA_1, NCTC10271_03540, pcaF_2, fadA_3, fadA_4, fadA_6.
25) Butanoyl-CoA <=> Crotonoyl-CoA. Butanoyl-CoA + FAD <=> FADH2 + Crotonoyl-CoA (R01175, EC 1.3.3.6, 1.3.8.7). Catalysed by acyl-CoA oxidase: NCTC10271_01800; acyl-CoA dehydrogenase: NCTC10271_00052, bbsG_1, NCTC10271_00915, NCTC10271_01511, NCTC10271_01516, bbsG_3, bbsG_5, bbsG_6, NCTC10271_02173, NCTC10271_03005, bbsG_9, NCTC10271_03725, NCTC10271_03736.
26) Crotonoyl-CoA <=> (S)-3-Hydroxybutanoyl-CoA. (S)-3-Hydroxybutanoyl-CoA <=> Crotonoyl-CoA + H2O (R03026, EC 4.2.1.17). Catalysed by enoyl-CoA hydratase: echA8_3, NCTC10271_01643, echA8_11, NCTC10271_03471; 3-hydroxyacyl-CoA dehydrogenase / enoyl-CoA hydratase / 3-hydroxybutyryl-CoA epimerase: fadJ.
27) (S)-3-Hydroxybutanoyl-CoA <=> Acetoacetyl-CoA. (S)-3-Hydroxybutanoyl-CoA + NAD+ <=> Acetoacetyl-CoA + NADH + H+ (R01975, EC 1.1.1.35). Catalysed by 3-hydroxyacyl-CoA dehydrogenase / enoyl-CoA hydratase / 3-hydroxybutyryl-CoA epimerase: fadJ.
28) Acetoacetyl-CoA <=> Acetyl-CoA. 2 Acetyl-CoA <=> CoA + Acetoacetyl-CoA (R00238, EC 2.3.1.16, 2.3.1.9). Catalysed by acetyl-CoA C-acetyltransferase: pcaF_1, fadA_1, NCTC10271_00530, fadA_2, bktB, NCTC10271_00895, pcaF_3, NCTC10271_01397, thlA_1, fadA_5, NCTC10271_01583, NCTC10271_02520, NCTC10271_03540, NCTC10271_03584, paaJ, thlA_2, fadI; acetyl-CoA acyltransferase: pcaF_1, fadA_1, thlA_1, NCTC10271_03540, pcaF_2, fadA_3, fadA_4, fadA_6.

Reaction sequence 3:
1) Acetyl-CoA => Malonyl-CoA. ATP + Acetyl-CoA + HCO3- <=> ADP + Orthophosphate + Malonyl-CoA (R00742, EC 6.4.1.2). Catalysed by acetyl-CoA carboxylase biotin carboxyl carrier protein: NCTC10271_03809; acetyl-CoA/propionyl-CoA/long-chain acyl-CoA carboxylase, biotin carboxylase, biotin carboxyl carrier protein: accC (NCTC10271_03883); acetyl-CoA/propionyl-CoA carboxylase carboxyl transferase subunit: accD5_2 (NCTC10271_01897).
2) Malonyl-CoA => Malonyl-[acyl-carrier protein]. Malonyl-CoA + Acyl-carrier protein <=> CoA + Malonyl-[acyl-carrier protein] (R01626, EC 2.3.1.39, 2.3.1.-). Catalysed by [acyl-carrier-protein] S-malonyltransferase: fabD (NCTC10271_01901), fabD2 (NCTC10271_04162); fatty acid synthase, bacteria type: kasB_1.
3) From the substrate of step 1: Acetyl-CoA => Acetyl-[acyl-carrier protein]. Acetyl-CoA + Acyl-carrier protein <=> CoA + Acetyl-[acyl-carrier protein] (R01624, EC 2.3.1.-). Catalysed by fatty acid synthase, bacteria type: kasB_1.
4) Acetyl-[acyl-carrier protein] + Malonyl-[acyl-carrier protein] => Acetoacetyl-[acp]. Reaction R04355 (kasB_1), as in step 1 of reaction sequence 1.
* Alternative to steps 3-4: Acetyl-CoA + Malonyl-[acyl-carrier protein] => Acetoacetyl-[acp]. Acetyl-CoA + Malonyl-[acyl-carrier protein] <=> Acetoacetyl-[acp] + CoA + CO2 (R10707, EC 2.3.1.180). Catalysed by 3-oxoacyl-[acyl-carrier-protein] synthase III: fabH (NCTC10271_04067).

Further reactions:
* (6Z,9Z,12Z,15Z,18Z,21Z)-Tetracosahexaenoyl-CoA => (2E,6Z,9Z,12Z,15Z,18Z,21Z)-Tetracosaheptaenoyl-CoA. (6Z,9Z,12Z,15Z,18Z,21Z)-Tetracosahexaenoyl-CoA + Oxygen <=> (2E,6Z,9Z,12Z,15Z,18Z,21Z)-Tetracosaheptaenoyl-CoA + Hydrogen peroxide (R07934, EC 1.3.3.6). Catalysed by acyl-CoA oxidase: NCTC10271_01800.
* (6Z,9Z,12Z,15Z,18Z)-Tetracosapentaenoyl-CoA => (2E,6Z,9Z,12Z,15Z,18Z)-Tetracosahexaenoyl-CoA. (6Z,9Z,12Z,15Z,18Z)-Tetracosapentaenoyl-CoA + Oxygen <=> (2E,6Z,9Z,12Z,15Z,18Z)-Tetracosahexaenoyl-CoA + Hydrogen peroxide (R07950, EC 1.3.3.6). Catalysed by acyl-CoA oxidase: NCTC10271_01800.
* Hexadecanoic acid => Palmitoyl-CoA. ATP + Hexadecanoic acid + CoA <=> AMP + Palmitoyl-CoA + Diphosphate (R01280, EC 6.2.1.3). Catalysed by long-chain-fatty-acid---CoA ligase: fadD_5 (NCTC10271_01457), fadD4 (NCTC10271_01821), NCTC10271_02004, NCTC10271_03644, fadD_16 (NCTC10271_04776).
* Hexadecanoyl-[acp] => 3-Oxostearoyl-[acp]. Hexadecanoyl-[acp] + Malonyl-[acyl-carrier protein] <=> 3-Oxostearoyl-[acp] + Acyl-carrier protein + CO2 (R07762, EC 2.3.1.-). Catalysed by fatty acid synthase, bacteria type: kasB_1.
* 3-Oxostearoyl-[acp] => (3R)-3-Hydroxyoctadecanoyl-[acyl-carrier protein]. 3-Oxostearoyl-[acp] + NADPH + H+ <=> (3R)-3-Hydroxyoctadecanoyl-[acyl-carrier protein] + NADP+ (R07763, EC 1.1.1.100, 2.3.1.-). Catalysed by 3-oxoacyl-[acyl-carrier protein] reductase: lvr_1, fabG_9, fabG_12, fabG_13, fabG_18, fabG_23, fabG_26, fabG_31, butA_2, fabG_35, fabG_36, fabG_37, fabG_38, ydaD; fatty acid synthase, bacteria type: kasB_1.
* (3R)-3-Hydroxyoctadecanoyl-[acyl-carrier protein] => (2E)-Octadecenoyl-[acp]. (3R)-3-Hydroxyoctadecanoyl-[acyl-carrier protein] <=> (2E)-Octadecenoyl-[acp] + H2O (R07764, EC 2.3.1.-). Catalysed by fatty acid synthase, bacteria type: kasB_1.
* (2E)-Octadecenoyl-[acp] => Octadecanoyl-[acyl-carrier protein]. (2E)-Octadecenoyl-[acp] + NADH + H+ <=> Octadecanoyl-[acyl-carrier protein] + NAD+ (R07765, EC 1.3.1.9, 2.3.1.-). Catalysed by enoyl-[acyl-carrier protein] reductase II: NCTC10271_03629; fatty acid synthase, bacteria type: kasB_1.
* Links Octadecanoyl-[acyl-carrier protein] and Oleoyl-[acyl-carrier protein]. Octadecanoyl-[acyl-carrier protein] + 2 Reduced ferredoxin + Oxygen + 2 H+ <=> Oleoyl-[acyl-carrier protein] + 2 Oxidized ferredoxin + 2 H2O (R03370, EC 1.14.19.2). Catalysed by acyl-[acyl-carrier protein] desaturase: desA2 (NCTC10271_01090).
* Hexadecanoyl-[acp] => Palmitoyl-CoA. Hexadecanoyl-[acp] + CoA <=> Palmitoyl-CoA + Acyl-carrier protein (R10700, EC 2.3.1.-). Catalysed by fatty acid synthase, bacteria type: kasB_1.
* Links Stearoyl-CoA and Oleoyl-CoA. Stearoyl-CoA + NADPH + H+ + Oxygen <=> Oleoyl-CoA + NADP+ + 2 H2O (R12048, EC 1.14.19.-). Catalysed by NADPH-dependent stearoyl-CoA 9-desaturase: desA3_1 (NCTC10271_03825), desA3_2 (NCTC10271_03914), desA3_3 (NCTC10271_04222), desA3_4 (NCTC10271_05121); stearoyl-CoA 9-desaturase NADPH oxidoreductase: NCTC10271_03826, NCTC10271_03915, NCTC10271_05120.

This pathway is Fatty acid metabolism - Mycolicibacterium flavescens.
KEGG pathway mflv01212
Class: Pathway map

Modules complete in this genome:
* beta-Oxidation, acyl-CoA synthesis (M00086)
* Fatty acid biosynthesis, initiation (M00082)
* Fatty acid biosynthesis, elongation (M00083)
* beta-Oxidation (M00087)

Related pathways:
* Citrate cycle (TCA cycle)
